Pathway: Propanoate metabolism - Polynucleobacter sp. KF022
KEGG pathway polk00640
Organism: Polynucleobacter sp. KF022 (Prokaryotes > Bacteria > Betaproteobacteria > Polynucleobacter)
Derived from the reference map by orthology, which does not show that the pathway is active here.
Only part of this genome's gene assignments is listed here.
Class: Metabolism > Carbohydrate metabolism

Reactions:
- Propenoyl-CoA <=> 3-Hydroxypropionyl-CoA. 3-Hydroxypropionyl-CoA <=> Propenoyl-CoA + H2O (R03045, EC 4.2.1.17). Catalysed by enoyl-CoA hydratase: paaF (PKF022_01530).
- 3-Oxopropanoate => Acetyl-CoA. 3-Oxopropanoate + CoA + NAD+ <=> Acetyl-CoA + CO2 + NADH + H+ (R00705, EC 1.2.1.18, 1.2.1.27). Catalysed by malonate-semialdehyde dehydrogenase (acetylating) / methylmalonate-semialdehyde dehydrogenase: mmsA (PKF022_10220).
- 3-Oxopropanoate => Acetyl-CoA. 3-Oxopropanoate + CoA + NADP+ <=> Acetyl-CoA + CO2 + NADPH + H+ (R00706, EC 1.2.1.18). Catalysed by malonate-semialdehyde dehydrogenase (acetylating) / methylmalonate-semialdehyde dehydrogenase: mmsA.
- Propanoyl-CoA => (S)-Methylmalonyl-CoA. ATP + Propanoyl-CoA + HCO3- <=> ADP + Orthophosphate + (S)-Methylmalonyl-CoA (R01859, EC 6.4.1.3). Catalysed by propionyl-CoA carboxylase alpha subunit: pccA (PKF022_09300); propionyl-CoA carboxylase beta subunit: PKF022_09290.
- (Z)-But-2-ene-1,2,3-tricarboxylate <=> (2S,3R)-3-Hydroxybutane-1,2,3-tricarboxylate. (2S,3R)-3-Hydroxybutane-1,2,3-tricarboxylate <=> (Z)-But-2-ene-1,2,3-tricarboxylate + H2O (R04425, EC 4.2.1.99). Catalysed by aconitate hydratase 2 / 2-methylisocitrate dehydratase: acnB (PKF022_09580).
- (2S,3R)-3-Hydroxybutane-1,2,3-tricarboxylate <=> Succinate. (2S,3R)-3-Hydroxybutane-1,2,3-tricarboxylate <=> Pyruvate + Succinate (R00409, EC 4.1.3.30). Catalysed by isocitrate/methylisocitrate lyase: aceA (PKF022_04790).
- Propanoyl-CoA <=> Propionyladenylate. Propionyladenylate + CoA <=> AMP + Propanoyl-CoA (R00926, EC 6.2.1.1, 6.2.1.17). Catalysed by acetyl-CoA synthetase: acsA (PKF022_10910); propionyl-CoA synthetase: prpE (PKF022_10090).
- Propionyladenylate <=> Propanoate. ATP + Propanoate <=> Diphosphate + Propionyladenylate (R01354, EC 6.2.1.1, 6.2.1.17). Catalysed by acetyl-CoA synthetase: acsA; propionyl-CoA synthetase: prpE.
- Enzyme N6-(dihydrolipoyl)lysine => Enzyme N6-(lipoyl)lysine. Enzyme N6-(dihydrolipoyl)lysine + NAD+ <=> Enzyme N6-(lipoyl)lysine + NADH + H+ (R07618, EC 1.8.1.4). Catalysed by dihydrolipoyl dehydrogenase: lpd (PKF022_07680), odhL (PKF022_08670).
- Propanoate <=> Propanoyl phosphate. ATP + Propanoate <=> ADP + Propanoyl phosphate (R01353, EC 2.7.2.1). Catalysed by acetate kinase: ackA (PKF022_05250).
- Acetyl-CoA => Malonyl-CoA. ATP + Acetyl-CoA + HCO3- <=> ADP + Orthophosphate + Malonyl-CoA (R00742, EC 6.4.1.2). Catalysed by acetyl-CoA carboxylase, biotin carboxylase subunit: accC (PKF022_02150); acetyl-CoA carboxylase carboxyl transferase subunit beta: accD (PKF022_08060); acetyl-CoA carboxylase biotin carboxyl carrier protein: accB_1 (PKF022_02160), accB_2 (PKF022_05160).
- (S)-Methylmalonate semialdehyde => Propanoyl-CoA. (S)-Methylmalonate semialdehyde + CoA + NAD+ <=> Propanoyl-CoA + CO2 + NADH + H+ (R00935, EC 1.2.1.27). Catalysed by malonate-semialdehyde dehydrogenase (acetylating) / methylmalonate-semialdehyde dehydrogenase: mmsA.
- Succinate <=> Succinyl-CoA. ATP + Succinate + CoA <=> ADP + Orthophosphate + Succinyl-CoA (R00405, EC 6.2.1.5). Catalysed by succinyl-CoA synthetase alpha subunit: sucD (PKF022_16410); succinyl-CoA synthetase beta subunit: sucC (PKF022_16420).
